One subsystem of AGORA2 Bacillus cereus BAG2O 3, a genome-scale metabolic model of Bacillus cereus BAG2O 3, version 2.01: 24 reactions and 56 genes.

- Aminoacetaldehyde + H2O + NAD+ ⇌ Glycine + 2 H+ + NADH in the cytosol. aldehyde dehydrogenase (aminoacetaldehyde, nad[c]) (EC 1.2.1.3), encoded by ICS_RS10455 or ICS_RS21505 or WP_016088813.1 or WP_016087524.1 or WP_016086870.1.
- (R)-Acetoin ⇌ (S)-Acetoin in the cytosol. (R)-Acetoin racemase, encoded by ICS_RS08660 or WP_016086591.1.
- CO2 + NADH + Succinyl-CoA → 2-Oxoglutarate + CoA + NAD+ in the cytosol. 2-Oxogluterate synthase (EC 1.2.4.2, 1.8.1.4, 2.3.1.61), encoded by ICS_RS21615 or ICS_RS21620.
- D-Glyceraldehyde + H+ + NADH ⇌ Glycerol + NAD+ in the cytosol. alcohol dehydrogenase (glycerol) (EC 1.1.1.1), encoded by WP_016087690.1 or WP_016089219.1 or ICS_RS15095 or ICS_RS06025 or WP_048894636.1 or ICS_RS16975 or WP_033659680.1.
- butanol + NAD+ ⇌ Butanal + H+ + NADH in the cytosol. alcohol dehydrogenase (butanol) (EC 1.1.1.-), encoded by (ICS_RS09490 or WP_016086703.1) and unknown gene.
- L-lactate → Acetaldehyde + Formate in the cytosol. S lactate acetaldehyde lyase formate forming, encoded by ICS_RS18740.
- Acetaldehyde + CoA + NAD+ ⇌ Acetyl-CoA + H+ + NADH in the cytosol. acetaldehyde dehydrogenase (acetylating) (EC 1.2.1.10), encoded by WP_016088197.1 or ICS_RS06025.
- Acetyl-CoA + Carboxybiotin-carboxyl-carrier protein → Holocarboxylase (biotin covalent bound to Lys residue of apoC) + Malonyl-CoA in the cytosol. Acetyl-CoA:carbon-dioxide ligase (ADP-forming) (EC 6.4.1.2), encoded by ICS_RS04755 and (ICS_RS14745 or ICS_RS04760).
- Acetyl-CoA + phosphate ⇌ Acetyl phosphate + CoA in the cytosol. phosphotransacetylase (EC 2.3.1.8), encoded by ICS_RS00920 or WP_016085418.1.
- Acetate + ATP ⇌ Acetyl phosphate + ADP in the cytosol. acetate kinase (EC 2.7.2.1), encoded by WP_016085963.1 or ICS_RS04565.
- 2 Ferricytochrome c + L-lactate → 2 Ferrocytochrome C + 2 H+ + Pyruvate in the cytosol. L-Lactate dehydrogenase, irreversible, encoded by ICS_RS18565 or ICS_RS02660 or WP_000715344.1 or ICS_RS03290 or WP_016088332.1 or WP_016085687.1.
- 2-Oxobutanoate + H+ + Pyruvate → (S)-2-Aceto-2-hydroxybutanoate + CO2 in the cytosol. 2-aceto-2-hydroxybutanoate synthase (EC 2.2.1.6), encoded by WP_016089159.1.
- Propanal + Pyruvate ⇌ 4-Hydroxy-2-oxohexanoate in the cytosol. 4-hydroxy-2-oxohexanoate pyruvate-lyase (propanal-forming), encoded by ICS_RS17825 or WP_016088196.1.
- D-lactate + NAD+ ⇌ H+ + NADH + Pyruvate in the cytosol. D-Lactate Dehydrogenase (EC 1.1.1.28), no gene assigned.
- CoA + Pyruvate → Acetyl-CoA + Formate in the cytosol. pyruvate formate lyase (EC 2.3.1.54), encoded by ICS_RS25410 or ICS_RS25405.
- H2O + Pyruvate + Ubiquinone-8 → Acetate + CO2 + Ubiquinol-8 in the cytosol. pyruvate oxidase (EC 1.2.2.2), encoded by ICS_RS16430.
- H+ + Pyruvate → Acetaldehyde + CO2 in the cytosol. pyruvate decarboxylase (EC 4.1.1.1), encoded by ICS_RS15970 or ICS_RS15970.
- H+ + O2 + phosphate + Pyruvate → Acetyl phosphate + CO2 + Hydrogen peroxide in the cytosol. pyruvate oxidase (EC 1.2.3.3), encoded by WP_016087941.1.
- L-lactate + Ubiquinone-8 → Pyruvate + Ubiquinol-8 in the cytosol. L-Lactate dehydrogenase (ubiquinone) (EC 1.1.2.3), encoded by WP_016085687.1 or WP_016088332.1 or WP_000715344.1 or ICS_RS03290 or ICS_RS18565 or ICS_RS02660.
- L-lactate + Menaquinone 8 → Menaquinol 8 + Pyruvate in the cytosol. L-Lactate dehydrogenase (menaquinone) (EC 1.1.2.3), encoded by WP_016085687.1 or WP_016088332.1 or ICS_RS03290 or WP_000715344.1 or ICS_RS02660 or ICS_RS18565.
- L-malate + NADP+ → CO2 + NADPH + Pyruvate in the cytosol. Malic Enzyme (NADP) (EC 1.1.1.40), encoded by ICS_RS24985 or ICS_RS04745.
- Dihydroxyacetone phosphate → methylglyoxal + phosphate in the cytosol. Methylglyoxal Synthase (EC 4.2.3.3), encoded by WP_000684767.1 or ICS_RS20270.
- Reduced glutathione + methylglyoxal → (R)-S-lactoylglutathionate(1-) in the cytosol. Lactoylglutathione Lyase (EC 4.4.1.5), encoded by WP_016087246.1 or ICS_RS23755 or ICS_RS01735 or ICS_RS12585 or WP_016085551.1 or WP_000439799.1 or WP_016087373.1 or WP_016088139.1.
- H2O + (R)-S-lactoylglutathionate(1-) → Reduced glutathione + H+ + D-lactate in the cytosol. Hydroxyacylglutathione Hydrolase (EC 3.1.2.6), encoded by WP_016089227.1 or WP_016090063.1 or WP_016086274.1.

Subsystem: Pyruvate metabolism